blankName (saracardoso/Metabolic_Models): Sphingolipid metabolism
Organism: Homo sapiens
120 reactions and 134 genes.

reaction | equation | compartment | EC | gene rule | PMID
MAR00738 | H+ + palmitoyl-CoA + serine -> 3-dehydrosphinganine + CO2 + CoA | cytosol | 2.3.1.50 | SPTLC1 and SPTLC2 and SPTLC3 | 17023427, 9363775, 17331073, 11242114, 10722674, 12704216, 1317856
MAR00741 | 3-dehydrosphinganine + H+ + NADPH -> NADP+ + sphinganine | cytosol | 1.1.1.102 | KDSR | 15328338, 1317856
MAR00744 | ATP + sphinganine -> ADP + H+ + sphinganine-1-phosphate | cytosol | 2.7.1.91 | SPHK2 or DBP or SPHK1 | 10947957, 10751414, 10802064, 11410609, 2061324 Closed in the default model.
MAR00746 | H2O + sphinganine-1-phosphate -> Pi + sphinganine | cytosol | 3.1.3.4 | PLPP1 or LPIN2 or LPIN3 or LPIN1 or PLPP2 or PLPP3 | 12411432, 12815058, 7575445 Closed in the default model.
MAR00750 | sphinganine + acyl-CoA pool -> CoA + dihydroceramide pool + H+ | cytosol | 2.3.1.24 | CERS4 or CERS5 or CERS2 or CERS3 or CERS6 or CERS1 | 16793762, 16100120, 18165233, 1317856, 9655376 Closed in the default model.
MAR00753 | dihydroceramide pool + H2O <-> sphinganine + fatty acid pool | cytosol | 3.5.1.23 | ACER3 or ASAH1 or ACER1 or ACER2 or ASAH2 | 12133002, 4475632, 5810070
MAR00754 | dihydroceramide pool + H+ + NADPH + O2 -> ceramide pool + 2 H2O + NADP+ | cytosol | 1.14.-.- | DEGS1 or DEGS2 | 11937514, 9188692, 16137923, 9312549, 9677340, 8449895, 10880336, 10722759, 11937514, 8449895, 11937514, 10722759, 11937514, 8449895, 10880336, 10722759, 10880336 Closed in the default model.
MAR00736 | ceramide pool + PC-LD pool -> 1,2-diacylglycerol-LD-PC pool + SM pool | cytosol | 2.7.8.27 | SGMS2 or SGMS1 | 17449912, 14685263, 19233134, 4339164, 4817756, 17982138
MAR00795 | H2O + SM pool -> ceramide pool + H+ + phosphocholine | cytosol | 3.1.4.12 | SMPD3 or SMPD2 or SMPD4 or SMPD1 or ENPP7 | 10823942, 12885774, 37279
MAR00758 | ceramide pool + CoA + H+ -> sphingosine + acyl-CoA pool | cytosol | 2.3.1.24 | CERS4 or CERS5 or CERS2 or CERS3 or CERS6 or CERS1 | 17713573, 1317856, 9655376
MAR00773 | ATP + sphingosine -> ADP + H+ + sphingosine-1-phosphate | cytosol | 2.7.1.91 | SPHK2 or DBP or SPHK1 | 10947957, 10751414, 10802064, 11410609, 2061324 Closed in the default model.
MAR00775 | H2O + sphingosine-1-phosphate -> Pi + sphingosine | cytosol | 3.1.3.4 | PLPP1 or LPIN2 or LPIN3 or LPIN1 or PLPP2 or PLPP3 | 9705349 Closed in the default model.
MAR00779 | sphingosine-1-phosphate -> ethanolamine-phosphate + hexadecenal | cytosol | 4.1.2.27 | SGPL1 | 18558101, 11018465, 2061324, 5432798
MAR00748 | ethanolamine-phosphate + hexadecanal -> sphinganine-1-phosphate | cytosol | 4.1.2.27 | SGPL1 | 8558101, 11018465, 2061324, 5432798
MAR00781 | H+ + hexadecenal + NADPH -> hexadecanal + NADP+ | cytosol | 1.3.1.27 | - | -
MAR00760 | ATP + ceramide pool -> ADP + ceramide-1P pool + H+ | cytosol | 2.7.1.138 | CERK | 11956206
MAR00767 | ceramide-1P pool + H2O -> ceramide pool + Pi | cytosol | 3.1.3.4 | PLPP1 or LPIN2 or PLPPR2 or PLPPR4 or PLPPR3 or LPIN3 or LPIN1 or PLPP2 or PLPP5 or PLPP3 or PLPP4 | 8403799
MAR00761 | ceramide pool + UDP-glucose -> glucosylceramide pool + H+ + UDP | cytosol | 2.4.1.80 | UGCG | 10856719
MAR00762 | glucosylceramide pool + H2O -> ceramide pool + glucose | cytosol | 3.2.1.45 | GBA2 or GBA1 or GBA3 | 12133002, 4475632, 5810070
MAR08245 | H2O + SM pool -> sphingosylphosphorylcholine + fatty acid pool | cytosol | - | - | - Closed in the default model.
MAR08246 | H2O + sphingosylphosphorylcholine -> H+ + phosphocholine + sphingosine | cytosol | 3.1.4.12 | SMPD3 or SMPD2 or SMPD4 or SMPD1 or ENPP7 | -
MAR08219 | dihydroceramide pool + NADP+ -> ceramide pool + H+ + NADPH | cytosol | - | DEGS1 or DEGS2 | -
MAR08220 | dihydroceramide pool + FAD -> ceramide pool + FADH2 | cytosol | - | DEGS1 or DEGS2 | - Closed in the default model.
MAR03238: RE2675C | dihydroceramide pool + H+ + NADH + O2 -> ceramide pool + 2 H2O + NAD+ | cytosol | - | - | 10722759, 10880336, 11937514, 8449895 Closed in the default model.
MAR00763 | CDP-choline + ceramide pool -> CMP + H+ + SM pool | endoplasmic reticulum | 2.7.8.3 | - | 10856719, 13610834 Closed in the default model.
MAR00783 | H2O + sphingosine-1-phosphate -> Pi + sphingosine | extracellular | 3.1.3.4 | PLPP1 or PLPP2 or PLPP3 | 9705349 Closed in the default model.
MAR08147 | glucosylceramide pool + UDP-galactose -> H+ + LacCer pool + UDP | Golgi apparatus | 2.4.1.- | B3GNT3 | - Closed in the default model.
MAR08148 | LacCer pool + UDP-galactose -> globotriaosylceramide + H+ + UDP | Golgi apparatus | 2.4.1.228 | A4GALT | -
MAR08149 | globotriaosylceramide + UDP-N-acetyl-D-galactosamine -> globoside + H+ + UDP | Golgi apparatus | 2.4.1.79 | B3GALNT1 | -
MAR08150 | globoside + UDP-galactose -> galactosylgloboside + H+ + UDP | Golgi apparatus | 2.4.1.- | B3GALT5 | -
MAR08151 | galactosylgloboside + UDP-N-acetylglucosamine -> glcnac-gal-globoside + H+ + UDP | Golgi apparatus | 2.4.1.- | B3GNT3 | - Closed in the default model.
MAR08152 | glcnac-gal-globoside + UDP-galactose -> gal-glcnac-gal-globoside + H+ + UDP | Golgi apparatus | 2.4.1.- | B3GNT3 | - Closed in the default model.
MAR08155 | CMP-N-acetylneuraminate + galactosylgloboside -> CMP + H+ + sialyl-galactosylgloboside | Golgi apparatus | 2.4.99.4 | ST3GAL1 or ST3GAL4 or ST3GAL2 | -
MAR08156 | CMP-N-acetylneuraminate + sialyl-galactosylgloboside -> CMP + H+ + sialyl(1,3)-sialyl(2,6)-galactosylgloboside | Golgi apparatus | 2.4.99.- | ST6GALNAC2 | -
MAR08159 | CMP-N-acetylneuraminate + sialyl-galactosylgloboside -> CMP + H+ + sialyl(2,3)-sialyl(2,6)-galactosylgloboside | Golgi apparatus | 2.4.99.- | ST6GALNAC2 | -
MAR08162 | CMP-N-acetylneuraminate + sialyl-galactosylgloboside -> CMP + disialylgalactosylgloboside + H+ | Golgi apparatus | 2.4.99.8 | ST8SIA1 | -
MAR08221 | galactosylgloboside + GDP-L-fucose -> fucosyl-galactosylgloboside + GDP + H+ | Golgi apparatus | 2.4.1.69 | FUT1 or FUT2 | - Closed in the default model.
MAR08194 | globoside + N-acetylgalactosamine -> beta-GalNAc-globoside + H2O | Golgi apparatus | 2.4.1.- | B3GNT3 | - Closed in the default model.
MAR08198 | globoside + UDP-N-acetyl-D-galactosamine -> alpha-GalNAc-globoside + H+ + UDP | Golgi apparatus | 2.4.1.88 | GBGT1 | -
MAR08249 | globotriaosylceramide + UDP-galactose -> galthcrm heparan sulfate + H+ + UDP | Golgi apparatus | 2.4.1.- | B3GNT3 | - Closed in the default model.
MAR08250 | galthcrm heparan sulfate + UDP-galactose -> galgalthcrm heparan sulfate + H+ + UDP | Golgi apparatus | 2.4.1.- | B3GNT3 | - Closed in the default model.
MAR08251 | galgalthcrm heparan sulfate + UDP-galactose -> galgalgalthcrm heparan sulfate + H+ + UDP | Golgi apparatus | 2.4.1.- | B3GNT3 | - Closed in the default model.
MAR08165 | LacCer pool + UDP-N-acetyl-D-galactosamine -> GA2 + H+ + UDP | Golgi apparatus | 2.4.1.92 | B4GALNT1 | - Closed in the default model.
MAR08166 | GA2 + UDP-galactose -> GA1 + H+ + UDP | Golgi apparatus | 2.4.1.62 | B3GALT4 | -
MAR08167 | CMP-N-acetylneuraminate + GA1 -> CMP + GM1b + H+ | Golgi apparatus | 2.4.99.4 | ST3GAL1 or ST3GAL4 or ST3GAL2 | -
MAR08168 | CMP-N-acetylneuraminate + GM1b -> CMP + GD1alpha + H+ | Golgi apparatus | 2.4.99.-, 2.4.99.7 | ST6GALNAC5 or ST6GALNAC4 or ST6GALNAC6 or ST6GALNAC3 | -
MAR08169 | CMP-N-acetylneuraminate + GD1alpha -> CMP + GT1aalpha + H+ | Golgi apparatus | 2.4.99.- | ST6GALNAC2 | -
MAR08170 | CMP-N-acetylneuraminate + GT1aalpha -> CMP + GQ1balpha + H+ | Golgi apparatus | 2.4.99.- | ST6GALNAC2 | -
MAR08171 | CMP-N-acetylneuraminate + GM1b -> CMP + GD1c + H+ | Golgi apparatus | 2.4.99.- | ST8SIA5 | 9199191 Closed in the default model.
MAR08172 | CMP-N-acetylneuraminate + GA2 -> CMP + GM2alpha + H+ | Golgi apparatus | 2.4.99.- | ST6GALNAC2 | -
MAR08173 | GM2alpha + UDP-galactose -> GM1alpha + H+ + UDP | Golgi apparatus | 2.4.1.- | B3GNT3 | -
MAR08174 | CMP-N-acetylneuraminate + GM1alpha -> CMP + GD1beta + H+ | Golgi apparatus | 2.4.99.- | ST6GALNAC2 | -
MAR08184 | CMP-N-acetylneuraminate + LacCer pool -> CMP + GM3 + H+ | Golgi apparatus | 2.4.99.9 | ST3GAL5 | -
MAR08179 | CMP-N-acetylneuraminate + GM3 -> CMP + GD3 + H+ | Golgi apparatus | - | ST8SIA1 | -
MAR08180 | CMP-N-acetylneuraminate + GD3 -> CMP + GT3 + H+ | Golgi apparatus | 2.4.99.- | ST8SIA5 | 9199191
MAR08192 | GT3 + UDP-N-acetyl-D-galactosamine -> GT2 + H+ + UDP | Golgi apparatus | 2.4.1.92 | B4GALNT1 | -
MAR08187 | GT2 + UDP-galactose -> GT1c + H+ + UDP | Golgi apparatus | 2.4.1.62 | B3GALT4 | -
MAR08176 | CMP-N-acetylneuraminate + GT1c -> CMP + GQ1c + H+ | Golgi apparatus | 2.4.99.- | ST6GALNAC2 | -
MAR08177 | CMP-N-acetylneuraminate + GQ1c -> CMP + GP1c + H+ | Golgi apparatus | 2.4.99.- | ST8SIA5 | 1606358 Closed in the default model.
MAR08183 | CMP-N-acetylneuraminate + GQ1c -> CMP + GP1calpha + H+ | Golgi apparatus | 2.4.99.- | ST8SIA5 | -
MAR08228 | acetyl-CoA + GT3 -> 9-O-acetylated-GT3 + CoA | Golgi apparatus | - | SLC33A1 | -
MAR08191 | GD3 + UDP-N-acetyl-D-galactosamine -> GD2 + H+ + UDP | Golgi apparatus | 2.4.1.92 | B4GALNT1 | -
MAR08186 | GD2 + UDP-galactose -> GD1b + H+ + UDP | Golgi apparatus | 2.4.1.62 | B3GALT4 | -
MAR08189 | CMP-N-acetylneuraminate + GD1b -> CMP + GT1b + H+ | Golgi apparatus | 2.4.99.4 | ST3GAL1 or ST3GAL4 or ST3GAL2 | -
MAR08178 | CMP-N-acetylneuraminate + GT1b -> CMP + GQ1balpha + H+ | Golgi apparatus | 2.4.99.- | ST6GALNAC6 | -
MAR08181 | CMP-N-acetylneuraminate + GT1b -> CMP + GQ1b + H+ | Golgi apparatus | 2.4.99.- | ST8SIA5 | 9199191 Closed in the default model.
MAR08226 | acetyl-CoA + GD3 -> 9-O-acetylated-GD3 + CoA | Golgi apparatus | - | SLC33A1 | -
MAR08190 | GM3 + UDP-N-acetyl-D-galactosamine -> GM2 + H+ + UDP | Golgi apparatus | 2.4.1.92 | B4GALNT1 | - Closed in the default model.
MAR08185 | GM2 + UDP-galactose -> GM1 + H+ + UDP | Golgi apparatus | 2.4.1.62 | B3GALT4 | -
MAR08188 | CMP-N-acetylneuraminate + GM1 -> CMP + GD1a + H+ | Golgi apparatus | 2.4.99.4 | ST3GAL1 or ST3GAL4 or ST3GAL2 | -
MAR08175 | CMP-N-acetylneuraminate + GD1a -> CMP + GT1aalpha + H+ | Golgi apparatus | 2.4.99.- | ST6GALNAC6 | -
MAR08182 | CMP-N-acetylneuraminate + GD1a -> CMP + GT1a + H+ | Golgi apparatus | 2.4.99.- | ST8SIA5 | 9199191 Closed in the default model.
MAR08197 | beta-GalNAc-globoside + H+ + UDP -> globoside + UDP-N-acetyl-D-galactosamine | lysosome | - | - | - Closed in the default model.
MAR08201 | alpha-GalNAc-globoside + H+ + UDP -> globoside + UDP-N-acetyl-D-galactosamine | lysosome | 3.2.1.49 | NAGA | -
MAR00786 | H2O + LacCer pool -> galactose + glucosylceramide pool | lysosome | 3.2.1.23 | LCT and GLB1L and GLB1 and TMPPE | - Closed in the default model.
MAR08206 | D-galactosyl-N-acylsphingosine + PAPS -> H+ + PAP + sulfatide galactocerebroside | Golgi apparatus | 2.8.2.11 | GAL3ST1 | - Closed in the default model.
MAR08209 | H2O + sulfatide galactocerebroside -> D-galactosyl-N-acylsphingosine + H+ + sulfate | lysosome | - | ARSA | - Closed in the default model.
MAR08210 | D-galactosyl-N-acylsphingosine + H2O -> ceramide pool + galactose | lysosome | 3.2.1.46 | GALC | -
MAR08211 | ceramide pool + H2O -> sphingosine + fatty acid pool | lysosome | - | ASAH1 | -
MAR08212 | digalactosylceramide + PAPS -> digalactosylceramidesulfate + H+ + PAP | Golgi apparatus | 2.8.2.11 | GAL3ST1 | - Closed in the default model.
MAR08217 | digalactosylceramide + H2O -> D-galactosyl-N-acylsphingosine + galactose | lysosome | 3.2.1.22 | GLA | - Closed in the default model.
MAR08224 | acetyl-CoA + GD3 -> 9-O-acetylated-GD3 + CoA | cytosol | - | SLC33A1 | -
MAR08227 | acetyl-CoA + GT3 -> 9-O-acetylated-GT3 + CoA | cytosol | - | SLC33A1 | -
MAR08233 | H2O + sphinganine-1-phosphate -> Pi + sphinganine | endoplasmic reticulum | 3.1.3.- | SGPP1 | -
MAR08235 | H2O + sphingosine-1-phosphate -> Pi + sphingosine | endoplasmic reticulum | 3.1.3.- | SGPP1 | -
MAR08238 | H2O + sphingosine-1-phosphate -> ethanolamine-phosphate + H+ + palmitate | endoplasmic reticulum | 4.1.2.27 | SGPL1 | -
MAR08248 | ceramide pool + UDP-glucose -> glucosylceramide pool + H+ + UDP | endoplasmic reticulum | 2.4.1.80 | UGCG | -
MAR00765 | glucosylceramide pool + UDP-galactose -> H+ + LacCer pool + UDP | endoplasmic reticulum | 2.4.1.- | GLT8D1 or B4GALT7 or PIGV or PIGB or POMGNT1 or B4GALT1 or UGGT2 or GALNTL5 or GALNT7 or B4GALT2 or A4GNT or B4GALT6 or PIGZ or GLT8D2 or B4GALT4 or GCNT7 or STT3A or UGGT1 or B4GALNT3 or PIGM or OGT or GBGT1 or B3GNT7 or B4GALT5 or B4GALT3 or B3GALT2 or B3GALNT2 or POGLUT1 or STT3B or B4GALNT2 or MGAT5B or B3GNT2 or B3GALT1 or FUT9 or POFUT3 or QTGAL or B3GNT4 or B3GNT5 or B3GNT8 or B3GNT3 or FUT7 or B4GALNT4 or B3GALT5 or B3GLCT or ALG1L1P or FUT4 or POFUT4 or B3GNT6 or GLT6D1 or MGAT4D or B3GNT9 or ALG1L2 | 10856719
MAR01351: Beta-1, 4 N-Acetylgalactosaminyltransferase | UDP-N-acetyl-D-galactosamine + Galactosyl Glucosyl Ceramide -> GA2 + H+ + UDP | Golgi apparatus | 2.4.1.92 | B4GALNT1 | 1601877, 8702839
MAR12036: Beta-Galactosidase, Lysosomal | H2O + Ganglioside Gm1 -> galactose + GM2 | lysosome | - | CTSA or GALNS or GLB1 or GM2A or PSAP or NEU1 | -
MAR12061: Hexosaminidase A, Lysosomal | GM2 + H2O -> GM3 + N-acetylgalactosamine | lysosome | - | HEXB and GM2A and HEXA | -
MAR12065: Sialidase, Lysosomal (Neu1) | GM3 + H2O -> N-acetylneuraminate + Galactosyl Glucosyl Ceramide | lysosome | - | CTSA and GALNS and GLB1 and NEU1 | -
MAR12037: Beta-Galactosidase, Lysosomal | H2O + GA1 -> galactose + GA2 | lysosome | - | CTSA or GALNS or GLB1 or GM2A or PSAP or NEU1 | -
MAR12064: Hexosaminidase A;Lysosomal Or Hexosaminidase B;Lysosomal | H2O + GA2 -> N-acetylgalactosamine + Galactosyl Glucosyl Ceramide | lysosome | - | (HEXB and GM2A and HEXA) or (HEXB and GM2A) | -
MAR12038: Beta-Galactosidase, Lysosomal | H2O + GD1b -> galactose + GD2 | lysosome | - | GLB1 | -
MAR12062: Hexosaminidase A, Lysosomal | H2O + GD2 -> N-acetylgalactosamine + GD3 | lysosome | - | HEXB and HEXA | -
MAR12053: Alpha-Galactosidase, Lysosomal | globotriaosylceramide + H2O -> galactose + Galactosyl Glucosyl Ceramide | lysosome | - | GLA and PSAP | - Closed in the default model.
MAR12066: Sialidase, Cytosol (Neu2) | GD1a + H2O -> N-acetylneuraminate + Ganglioside Gm1 | cytosol | - | NEU2 | - Closed in the default model.
MAR12068: Sialidase, Cytosol (Neu2) | H2O + Ganglioside Gm1 -> GA1 + N-acetylneuraminate | cytosol | - | NEU2 | -
MAR12067: Sialidase, Cytosol (Neu2) | GD1b + H2O -> N-acetylneuraminate + Ganglioside Gm1 | cytosol | - | NEU2 | -
MAR12069: Sialidase, Plasma Membrane (Neu3) | GD1c + H2O -> N-acetylneuraminate + GM1b | extracellular | - | - | - Closed in the default model.
MAR12078: Sialidase, Plasma Membrane (Neu3) | H2O + GM1b -> N-acetylneuraminate + GA1 | extracellular | - | NEU3 | - Closed in the default model.
MAR12071: Sialidase, Plasma Membrane (Neu3) | H2O + GD1a -> N-acetylneuraminate + Ganglioside Gm1 | extracellular | - | NEU3 | - Closed in the default model.
MAR12075: Sialidase, Plasma Membrane (Neu3) | GQ1b + H2O -> N-acetylneuraminate + GT1b | extracellular | - | NEU3 | - Closed in the default model.
MAR12073: Sialidase, Plasma Membrane (Neu3) | H2O + GT1b -> N-acetylneuraminate + GD1b | extracellular | - | NEU3 | - Closed in the default model.
MAR12072: Sialidase, Plasma Membrane (Neu3) | H2O + GD1b -> N-acetylneuraminate + Ganglioside Gm1 | extracellular | - | NEU3 | - Closed in the default model.
MAR12076: Sialidase, Plasma Membrane (Neu3) | H2O + GD2 -> GM2 + N-acetylneuraminate | extracellular | - | NEU3 | - Closed in the default model.
MAR12063: Hexosaminidase A, Plasma Membrane | H2O + GM2 -> N-acetylgalactosamine + GM3 | extracellular | - | HEXB and GM2A and HEXA | -
MAR12070: Sialidase, Plasma Membrane (Neu3) | H2O + GM3 -> N-acetylneuraminate + Galactosyl Glucosyl Ceramide | extracellular | - | NEU3 | - Closed in the default model.
MAR12035: Beta-Galactosidase, Plasma Membrane | H2O + Galactosyl Glucosyl Ceramide -> galactose + glucosylceramide pool | extracellular | - | GLB1 | -
MAR00766 | galactose + glucosylceramide pool -> H2O + LacCer pool | extracellular | 3.2.1.23 | LCT or GLB1L or GLB1 | 12133002, 4475632, 5810070 Closed in the default model.
MAR12050: Beta-Glucosidase, Plasma Membrane (Gba2) | glucosylceramide pool + H2O -> glucose + ceramide pool | extracellular | - | GBA2 | -
MAR12040: Ceramide Diffusion | ceramide pool [extracellular] -> ceramide pool [cytosol] | several | - | - | - Closed in the default model.
MAR12079: Sphingomyelin Synthase 2 | PC-LD pool + ceramide pool -> SM pool + 1,2-diacylglycerol-LD-PC pool | extracellular | - | SGMS2 | - Closed in the default model.
MAR12087: Alpha-N-Acetylneuraminate Alpha-2, 8-Sialyltransferase | GM3 + CMP-N-acetylneuraminate -> CMP + H+ + GD3 | extracellular | - | ST8SIA4 | - Closed in the default model.
MAR12074: Sialidase, Plasma Membrane (Neu3) | H2O + GD3 -> N-acetylneuraminate + GM3 | extracellular | - | NEU3 | - Closed in the default model.
MAR00735 | ceramide pool + PC-LD pool -> SM pool + 1,2-diacylglycerol-LD-PC pool | Golgi apparatus | 2.7.8.27 | SGMS2 or SGMS1 | 17449912, 14976195, 14685263, 4339164, 4817756 Closed in the default model.
MAR08242 | H2O + SM pool -> ceramide pool + H+ + phosphocholine | Golgi apparatus | 3.1.4.12 | SMPD3 | - Closed in the default model.
MAR12080: Sphingomyelin Synthase | ceramide pool + PC-LD pool -> SM pool + 1,2-diacylglycerol-LD-PC pool | nucleus | - | - | - Closed in the default model.
MAR12086: Neutral Sphingomyelinase | H2O + SM pool -> H+ + ceramide pool + phosphocholine | nucleus | - | SMPD3 | - Closed in the default model.